Pathway: Metabolic pathways - Paracoccus aerodenitrificans (part 1 of 7)
KEGG pathway paez01100
Organism: Paracoccus aerodenitrificans (Prokaryotes > Bacteria > Alphaproteobacteria > Paracoccus)
Genes are placed on KEGG's reference pathway by orthology. The organism may not use every step.
Class: Pathway map

Fatty acid biosynthesis, elongation (module M00083, complete in this genome)
1. Acetyl-[acyl-carrier protein] + Malonyl-[acyl-carrier protein] <=> Acetoacetyl-[acp]. Acetyl-[acyl-carrier protein] + Malonyl-[acyl-carrier protein] <=> Acetoacetyl-[acp] + CO2 + Acyl-carrier protein (R04355, EC 2.3.1.179, 2.3.1.41). Catalysed by 3-oxoacyl-[acyl-carrier-protein] synthase I: fabB (PAE61_06150); 3-oxoacyl-[acyl-carrier-protein] synthase II: fabF (PAE61_07915).
2. Acetoacetyl-[acp] <=> (3R)-3-Hydroxybutanoyl-[acyl-carrier protein]. (3R)-3-Hydroxybutanoyl-[acyl-carrier protein] + NADP+ <=> Acetoacetyl-[acp] + NADPH + H+ (R04533, EC 1.1.1.100). Catalysed by 3-oxoacyl-[acyl-carrier protein] reductase: PAE61_10270, fabG (PAE61_11095), PAE61_16340.
3. (3R)-3-Hydroxybutanoyl-[acyl-carrier protein] <=> But-2-enoyl-[acyl-carrier protein]. (3R)-3-Hydroxybutanoyl-[acyl-carrier protein] <=> But-2-enoyl-[acyl-carrier protein] + H2O (R04428, EC 4.2.1.59). Catalysed by 3-hydroxyacyl-[acyl-carrier protein] dehydratase / trans-2-decenoyl-[acyl-carrier protein] isomerase: fabA (PAE61_06160); 3-hydroxyacyl-[acyl-carrier-protein] dehydratase: fabZ (PAE61_08465).
4. But-2-enoyl-[acyl-carrier protein] <=> Butyryl-[acp]. Butyryl-[acp] + NAD+ <=> But-2-enoyl-[acyl-carrier protein] + NADH + H+ (R04429, EC 1.3.1.9). Catalysed by enoyl-[acyl-carrier protein] reductase I: fabI (PAE61_00725), PAE61_06145, fabI (PAE61_11760). Alternatively: Butyryl-[acp] + NADP+ <=> But-2-enoyl-[acyl-carrier protein] + NADPH + H+ (R04430, EC 1.3.1.10). Catalysed by enoyl-[acyl-carrier protein] reductase I: fabI, PAE61_06145.
5. Butyryl-[acp] + Malonyl-[acyl-carrier protein] <=> 3-Oxohexanoyl-[acp]. Butyryl-[acp] + Malonyl-[acyl-carrier protein] <=> 3-Oxohexanoyl-[acp] + CO2 + Acyl-carrier protein (R04952, EC 2.3.1.179, 2.3.1.41). Catalysed by 3-oxoacyl-[acyl-carrier-protein] synthase I: fabB; 3-oxoacyl-[acyl-carrier-protein] synthase II: fabF.
6. 3-Oxohexanoyl-[acp] <=> (3R)-3-Hydroxyhexanoyl-[acyl-carrier protein]. (3R)-3-Hydroxyhexanoyl-[acyl-carrier protein] + NADP+ <=> 3-Oxohexanoyl-[acp] + NADPH + H+ (R04953, EC 1.1.1.100). Catalysed by 3-oxoacyl-[acyl-carrier protein] reductase: PAE61_10270, fabG, PAE61_16340.
7. (3R)-3-Hydroxyhexanoyl-[acyl-carrier protein] <=> trans-Hex-2-enoyl-[acp]. (3R)-3-Hydroxyhexanoyl-[acyl-carrier protein] <=> trans-Hex-2-enoyl-[acp] + H2O (R04954, EC 4.2.1.59). Catalysed by 3-hydroxyacyl-[acyl-carrier protein] dehydratase / trans-2-decenoyl-[acyl-carrier protein] isomerase: fabA; 3-hydroxyacyl-[acyl-carrier-protein] dehydratase: fabZ.
8. trans-Hex-2-enoyl-[acp] <=> Hexanoyl-[acp]. Hexanoyl-[acp] + NAD+ <=> trans-Hex-2-enoyl-[acp] + NADH + H+ (R04955, EC 1.3.1.9). Catalysed by enoyl-[acyl-carrier protein] reductase I: fabI, PAE61_06145. Alternatively: Hexanoyl-[acp] + NADP+ <=> trans-Hex-2-enoyl-[acp] + NADPH + H+ (R04956, EC 1.3.1.10). Catalysed by enoyl-[acyl-carrier protein] reductase I: fabI, PAE61_06145.
9. Hexanoyl-[acp] + Malonyl-[acyl-carrier protein] <=> 3-Oxooctanoyl-[acp]. Hexanoyl-[acp] + Malonyl-[acyl-carrier protein] <=> 3-Oxooctanoyl-[acp] + CO2 + Acyl-carrier protein (R04957, EC 2.3.1.179, 2.3.1.41). Catalysed by 3-oxoacyl-[acyl-carrier-protein] synthase I: fabB; 3-oxoacyl-[acyl-carrier-protein] synthase II: fabF.
10. 3-Oxooctanoyl-[acp] <=> (3R)-3-Hydroxyoctanoyl-[acyl-carrier protein]. (3R)-3-Hydroxyoctanoyl-[acyl-carrier protein] + NADP+ <=> 3-Oxooctanoyl-[acp] + NADPH + H+ (R04536, EC 1.1.1.100). Catalysed by 3-oxoacyl-[acyl-carrier protein] reductase: PAE61_10270, fabG, PAE61_16340.
11. (3R)-3-Hydroxyoctanoyl-[acyl-carrier protein] <=> trans-Oct-2-enoyl-[acp]. (3R)-3-Hydroxyoctanoyl-[acyl-carrier protein] <=> trans-Oct-2-enoyl-[acp] + H2O (R04537, EC 4.2.1.59). Catalysed by 3-hydroxyacyl-[acyl-carrier protein] dehydratase / trans-2-decenoyl-[acyl-carrier protein] isomerase: fabA; 3-hydroxyacyl-[acyl-carrier-protein] dehydratase: fabZ.
12. trans-Oct-2-enoyl-[acp] <=> Octanoyl-[acp]. Octanoyl-[acp] + NAD+ <=> trans-Oct-2-enoyl-[acp] + NADH + H+ (R04958, EC 1.3.1.9). Catalysed by enoyl-[acyl-carrier protein] reductase I: fabI, PAE61_06145. Alternatively: Octanoyl-[acp] + NADP+ <=> trans-Oct-2-enoyl-[acp] + NADPH + H+ (R04959, EC 1.3.1.10). Catalysed by enoyl-[acyl-carrier protein] reductase I: fabI, PAE61_06145.
13. Octanoyl-[acp] + Malonyl-[acyl-carrier protein] <=> 3-Oxodecanoyl-[acp]. Octanoyl-[acp] + Malonyl-[acyl-carrier protein] <=> 3-Oxodecanoyl-[acp] + CO2 + Acyl-carrier protein (R04960, EC 2.3.1.179, 2.3.1.41). Catalysed by 3-oxoacyl-[acyl-carrier-protein] synthase I: fabB; 3-oxoacyl-[acyl-carrier-protein] synthase II: fabF.
14. 3-Oxodecanoyl-[acp] <=> (3R)-3-Hydroxydecanoyl-[acyl-carrier protein]. (3R)-3-Hydroxydecanoyl-[acyl-carrier protein] + NADP+ <=> 3-Oxodecanoyl-[acp] + NADPH (R04534, EC 1.1.1.100). Catalysed by 3-oxoacyl-[acyl-carrier protein] reductase: PAE61_10270, fabG, PAE61_16340.
15. (3R)-3-Hydroxydecanoyl-[acyl-carrier protein] <=> trans-Dec-2-enoyl-[acp]. (3R)-3-Hydroxydecanoyl-[acyl-carrier protein] <=> trans-Dec-2-enoyl-[acp] + H2O (R04535, EC 4.2.1.59). Catalysed by 3-hydroxyacyl-[acyl-carrier protein] dehydratase / trans-2-decenoyl-[acyl-carrier protein] isomerase: fabA; 3-hydroxyacyl-[acyl-carrier-protein] dehydratase: fabZ.
16. trans-Dec-2-enoyl-[acp] <=> Decanoyl-[acp]. Decanoyl-[acp] + NAD+ <=> trans-Dec-2-enoyl-[acp] + NADH + H+ (R04961, EC 1.3.1.9). Catalysed by enoyl-[acyl-carrier protein] reductase I: fabI, PAE61_06145. Alternatively: Decanoyl-[acp] + NADP+ <=> trans-Dec-2-enoyl-[acp] + NADPH + H+ (R04962, EC 1.3.1.10). Catalysed by enoyl-[acyl-carrier protein] reductase I: fabI, PAE61_06145.
17. Decanoyl-[acp] + Malonyl-[acyl-carrier protein] <=> 3-Oxododecanoyl-[acp]. Decanoyl-[acp] + Malonyl-[acyl-carrier protein] <=> 3-Oxododecanoyl-[acp] + CO2 + Acyl-carrier protein (R04963, EC 2.3.1.179, 2.3.1.41). Catalysed by 3-oxoacyl-[acyl-carrier-protein] synthase I: fabB; 3-oxoacyl-[acyl-carrier-protein] synthase II: fabF.
18. 3-Oxododecanoyl-[acp] <=> (3R)-3-Hydroxydodecanoyl-[acyl-carrier protein]. (3R)-3-Hydroxydodecanoyl-[acyl-carrier protein] + NADP+ <=> 3-Oxododecanoyl-[acp] + NADPH + H+ (R04964, EC 1.1.1.100). Catalysed by 3-oxoacyl-[acyl-carrier protein] reductase: PAE61_10270, fabG, PAE61_16340.
19. (3R)-3-Hydroxydodecanoyl-[acyl-carrier protein] <=> trans-Dodec-2-enoyl-[acp]. (3R)-3-Hydroxydodecanoyl-[acyl-carrier protein] <=> trans-Dodec-2-enoyl-[acp] + H2O (R04965, EC 4.2.1.59). Catalysed by 3-hydroxyacyl-[acyl-carrier protein] dehydratase / trans-2-decenoyl-[acyl-carrier protein] isomerase: fabA; 3-hydroxyacyl-[acyl-carrier-protein] dehydratase: fabZ.
20. trans-Dodec-2-enoyl-[acp] <=> Dodecanoyl-[acyl-carrier protein]. Dodecanoyl-[acyl-carrier protein] + NAD+ <=> trans-Dodec-2-enoyl-[acp] + NADH + H+ (R04724, EC 1.3.1.9). Catalysed by enoyl-[acyl-carrier protein] reductase I: fabI, PAE61_06145. Alternatively: Dodecanoyl-[acyl-carrier protein] + NADP+ <=> trans-Dodec-2-enoyl-[acp] + NADPH + H+ (R04725, EC 1.3.1.10). Catalysed by enoyl-[acyl-carrier protein] reductase I: fabI, PAE61_06145.
21. Dodecanoyl-[acyl-carrier protein] + Malonyl-[acyl-carrier protein] <=> 3-Oxotetradecanoyl-[acp]. Dodecanoyl-[acyl-carrier protein] + Malonyl-[acyl-carrier protein] <=> 3-Oxotetradecanoyl-[acp] + CO2 + Acyl-carrier protein (R04726, EC 2.3.1.179, 2.3.1.41). Catalysed by 3-oxoacyl-[acyl-carrier-protein] synthase I: fabB; 3-oxoacyl-[acyl-carrier-protein] synthase II: fabF.
22. 3-Oxotetradecanoyl-[acp] <=> (3R)-3-Hydroxytetradecanoyl-[acyl-carrier protein]. (3R)-3-Hydroxytetradecanoyl-[acyl-carrier protein] + NADP+ <=> 3-Oxotetradecanoyl-[acp] + NADPH + H+ (R04566, EC 1.1.1.100). Catalysed by 3-oxoacyl-[acyl-carrier protein] reductase: PAE61_10270, fabG, PAE61_16340.
23. (3R)-3-Hydroxytetradecanoyl-[acyl-carrier protein] <=> trans-Tetradec-2-enoyl-[acp]. (3R)-3-Hydroxytetradecanoyl-[acyl-carrier protein] <=> trans-Tetradec-2-enoyl-[acp] + H2O (R04568, EC 4.2.1.59). Catalysed by 3-hydroxyacyl-[acyl-carrier protein] dehydratase / trans-2-decenoyl-[acyl-carrier protein] isomerase: fabA; 3-hydroxyacyl-[acyl-carrier-protein] dehydratase: fabZ.
24. trans-Tetradec-2-enoyl-[acp] <=> Tetradecanoyl-[acp]. Tetradecanoyl-[acp] + NAD+ <=> trans-Tetradec-2-enoyl-[acp] + NADH + H+ (R04966, EC 1.3.1.9). Catalysed by enoyl-[acyl-carrier protein] reductase I: fabI, PAE61_06145. Alternatively: Tetradecanoyl-[acp] + NADP+ <=> trans-Tetradec-2-enoyl-[acp] + NADPH + H+ (R04967, EC 1.3.1.10). Catalysed by enoyl-[acyl-carrier protein] reductase I: fabI, PAE61_06145.
25. Tetradecanoyl-[acp] + Malonyl-[acyl-carrier protein] <=> 3-Oxohexadecanoyl-[acp]. Tetradecanoyl-[acp] + Malonyl-[acyl-carrier protein] <=> 3-Oxohexadecanoyl-[acp] + CO2 + Acyl-carrier protein (R04968, EC 2.3.1.179, 2.3.1.41). Catalysed by 3-oxoacyl-[acyl-carrier-protein] synthase I: fabB; 3-oxoacyl-[acyl-carrier-protein] synthase II: fabF.
26. 3-Oxohexadecanoyl-[acp] <=> (3R)-3-Hydroxypalmitoyl-[acyl-carrier protein]. (3R)-3-Hydroxypalmitoyl-[acyl-carrier protein] + NADP+ <=> 3-Oxohexadecanoyl-[acp] + NADPH + H+ (R04543, EC 1.1.1.100). Catalysed by 3-oxoacyl-[acyl-carrier protein] reductase: PAE61_10270, fabG, PAE61_16340.
27. (3R)-3-Hydroxypalmitoyl-[acyl-carrier protein] <=> trans-Hexadec-2-enoyl-[acp]. (3R)-3-Hydroxypalmitoyl-[acyl-carrier protein] <=> trans-Hexadec-2-enoyl-[acp] + H2O (R04544, EC 4.2.1.59). Catalysed by 3-hydroxyacyl-[acyl-carrier protein] dehydratase / trans-2-decenoyl-[acyl-carrier protein] isomerase: fabA; 3-hydroxyacyl-[acyl-carrier-protein] dehydratase: fabZ.
28. trans-Hexadec-2-enoyl-[acp] <=> Hexadecanoyl-[acp]. Hexadecanoyl-[acp] + NAD+ <=> trans-Hexadec-2-enoyl-[acp] + NADH + H+ (R04969, EC 1.3.1.9). Catalysed by enoyl-[acyl-carrier protein] reductase I: fabI, PAE61_06145. Alternatively: Hexadecanoyl-[acp] + NADP+ <=> trans-Hexadec-2-enoyl-[acp] + NADPH + H+ (R04970, EC 1.3.1.10). Catalysed by enoyl-[acyl-carrier protein] reductase I: fabI, PAE61_06145.

beta-Oxidation (module M00087, complete in this genome)
1. Palmitoyl-CoA <=> trans-Hexadec-2-enoyl-CoA. Palmitoyl-CoA + FAD <=> trans-Hexadec-2-enoyl-CoA + FADH2 (R01279, EC 1.3.8.7). Catalysed by acyl-CoA dehydrogenase: PAE61_10215, PAE61_14125.
2. trans-Hexadec-2-enoyl-CoA <=> (S)-3-Hydroxyhexadecanoyl-CoA. (S)-3-Hydroxyhexadecanoyl-CoA <=> trans-Hexadec-2-enoyl-CoA + H2O (R04738, EC 4.2.1.17). Catalysed by 3-hydroxyacyl-CoA dehydrogenase / enoyl-CoA hydratase / 3-hydroxybutyryl-CoA epimerase: PAE61_06650.
3. (S)-3-Hydroxyhexadecanoyl-CoA <=> 3-Oxopalmitoyl-CoA. (S)-3-Hydroxyhexadecanoyl-CoA + NAD+ <=> 3-Oxopalmitoyl-CoA + NADH + H+ (R04737, EC 1.1.1.35). Catalysed by 3-hydroxyacyl-CoA dehydrogenase / enoyl-CoA hydratase / 3-hydroxybutyryl-CoA epimerase: PAE61_06650; 3-hydroxyacyl-CoA dehydrogenase: PAE61_04435.
4. 3-Oxopalmitoyl-CoA <=> Tetradecanoyl-CoA + Acetyl-CoA. Tetradecanoyl-CoA + Acetyl-CoA <=> CoA + 3-Oxopalmitoyl-CoA (R03991, EC 2.3.1.16). Catalysed by acetyl-CoA acyltransferase: PAE61_04430, PAE61_10155.
5. Tetradecanoyl-CoA <=> trans-Tetradec-2-enoyl-CoA. Tetradecanoyl-CoA + FAD <=> trans-Tetradec-2-enoyl-CoA + FADH2 (R03990, EC 1.3.8.7). Catalysed by acyl-CoA dehydrogenase: PAE61_10215, PAE61_14125.
6. trans-Tetradec-2-enoyl-CoA <=> (S)-3-Hydroxytetradecanoyl-CoA. (S)-3-Hydroxytetradecanoyl-CoA <=> trans-Tetradec-2-enoyl-CoA + H2O (R04740, EC 4.2.1.17). Catalysed by 3-hydroxyacyl-CoA dehydrogenase / enoyl-CoA hydratase / 3-hydroxybutyryl-CoA epimerase: PAE61_06650.
7. (S)-3-Hydroxytetradecanoyl-CoA <=> 3-Oxotetradecanoyl-CoA. (S)-3-Hydroxytetradecanoyl-CoA + NAD+ <=> 3-Oxotetradecanoyl-CoA + NADH (R04739, EC 1.1.1.35). Catalysed by 3-hydroxyacyl-CoA dehydrogenase / enoyl-CoA hydratase / 3-hydroxybutyryl-CoA epimerase: PAE61_06650; 3-hydroxyacyl-CoA dehydrogenase: PAE61_04435.
8. 3-Oxotetradecanoyl-CoA <=> Lauroyl-CoA + Acetyl-CoA. Lauroyl-CoA + Acetyl-CoA <=> CoA + 3-Oxotetradecanoyl-CoA (R03858, EC 2.3.1.16). Catalysed by acetyl-CoA acyltransferase: PAE61_04430, PAE61_10155.
9. Lauroyl-CoA <=> 2-trans-Dodecenoyl-CoA. Lauroyl-CoA + FAD <=> 2-trans-Dodecenoyl-CoA + FADH2 (R03857, EC 1.3.8.7). Catalysed by acyl-CoA dehydrogenase: PAE61_10215, PAE61_14125.
10. 2-trans-Dodecenoyl-CoA <=> (S)-3-Hydroxydodecanoyl-CoA. (S)-3-Hydroxydodecanoyl-CoA <=> 2-trans-Dodecenoyl-CoA + H2O (R04170, EC 4.2.1.17). Catalysed by 3-hydroxyacyl-CoA dehydrogenase / enoyl-CoA hydratase / 3-hydroxybutyryl-CoA epimerase: PAE61_06650.
11. (S)-3-Hydroxydodecanoyl-CoA <=> 3-Oxododecanoyl-CoA. (S)-3-Hydroxydodecanoyl-CoA + NAD+ <=> 3-Oxododecanoyl-CoA + NADH + H+ (R04741, EC 1.1.1.35). Catalysed by 3-hydroxyacyl-CoA dehydrogenase / enoyl-CoA hydratase / 3-hydroxybutyryl-CoA epimerase: PAE61_06650; 3-hydroxyacyl-CoA dehydrogenase: PAE61_04435.
12. 3-Oxododecanoyl-CoA <=> Decanoyl-CoA + Acetyl-CoA. Decanoyl-CoA + Acetyl-CoA <=> CoA + 3-Oxododecanoyl-CoA (R04742, EC 2.3.1.16). Catalysed by acetyl-CoA acyltransferase: PAE61_04430, PAE61_10155.
13. Decanoyl-CoA <=> trans-Dec-2-enoyl-CoA. Decanoyl-CoA + FAD <=> trans-Dec-2-enoyl-CoA + FADH2 (R04754, EC 1.3.8.7). Catalysed by acyl-CoA dehydrogenase: PAE61_10215, PAE61_14125.
14. trans-Dec-2-enoyl-CoA <=> (S)-Hydroxydecanoyl-CoA. (S)-Hydroxydecanoyl-CoA <=> trans-Dec-2-enoyl-CoA + H2O (R04744, EC 4.2.1.17). Catalysed by 3-hydroxyacyl-CoA dehydrogenase / enoyl-CoA hydratase / 3-hydroxybutyryl-CoA epimerase: PAE61_06650.
15. (S)-Hydroxydecanoyl-CoA <=> 3-Oxodecanoyl-CoA. (S)-Hydroxydecanoyl-CoA + NAD+ <=> 3-Oxodecanoyl-CoA + NADH + H+ (R04743, EC 1.1.1.35). Catalysed by 3-hydroxyacyl-CoA dehydrogenase: PAE61_04435.
16. 3-Oxodecanoyl-CoA <=> Octanoyl-CoA + Acetyl-CoA. Octanoyl-CoA + Acetyl-CoA <=> CoA + 3-Oxodecanoyl-CoA (R03778, EC 2.3.1.16). Catalysed by acetyl-CoA acyltransferase: PAE61_04430, PAE61_10155.
17. Octanoyl-CoA <=> trans-Oct-2-enoyl-CoA. Octanoyl-CoA + FAD <=> trans-Oct-2-enoyl-CoA + FADH2 (R03777, EC 1.3.8.7). Catalysed by acyl-CoA dehydrogenase: PAE61_10215, PAE61_14125.
18. trans-Oct-2-enoyl-CoA <=> (S)-3-Hydroxyoctanoyl-CoA. (S)-3-Hydroxyoctanoyl-CoA <=> trans-Oct-2-enoyl-CoA + H2O (R04746, EC 4.2.1.17). Catalysed by 3-hydroxyacyl-CoA dehydrogenase / enoyl-CoA hydratase / 3-hydroxybutyryl-CoA epimerase: PAE61_06650.
19. (S)-3-Hydroxyoctanoyl-CoA <=> 3-Oxooctanoyl-CoA. (S)-3-Hydroxyoctanoyl-CoA + NAD+ <=> 3-Oxooctanoyl-CoA + NADH + H+ (R04745, EC 1.1.1.35). Catalysed by 3-hydroxyacyl-CoA dehydrogenase / enoyl-CoA hydratase / 3-hydroxybutyryl-CoA epimerase: PAE61_06650; 3-hydroxyacyl-CoA dehydrogenase: PAE61_04435.
20. 3-Oxooctanoyl-CoA <=> Hexanoyl-CoA + Acetyl-CoA. Hexanoyl-CoA + Acetyl-CoA <=> CoA + 3-Oxooctanoyl-CoA (R04747, EC 2.3.1.16). Catalysed by acetyl-CoA acyltransferase: PAE61_04430, PAE61_10155.
21. Hexanoyl-CoA <=> trans-Hex-2-enoyl-CoA. Hexanoyl-CoA + FAD <=> trans-Hex-2-enoyl-CoA + FADH2 (R04751, EC 1.3.8.7). Catalysed by acyl-CoA dehydrogenase: PAE61_10215, PAE61_14125.
22. trans-Hex-2-enoyl-CoA <=> (S)-Hydroxyhexanoyl-CoA. (S)-Hydroxyhexanoyl-CoA <=> trans-Hex-2-enoyl-CoA + H2O (R04749, EC 4.2.1.17). Catalysed by 3-hydroxyacyl-CoA dehydrogenase / enoyl-CoA hydratase / 3-hydroxybutyryl-CoA epimerase: PAE61_06650.
23. (S)-Hydroxyhexanoyl-CoA <=> 3-Oxohexanoyl-CoA. (S)-Hydroxyhexanoyl-CoA + NAD+ <=> 3-Oxohexanoyl-CoA + NADH + H+ (R04748, EC 1.1.1.35). Catalysed by 3-hydroxyacyl-CoA dehydrogenase / enoyl-CoA hydratase / 3-hydroxybutyryl-CoA epimerase: PAE61_06650; 3-hydroxyacyl-CoA dehydrogenase: PAE61_04435.
24. 3-Oxohexanoyl-CoA <=> Butanoyl-CoA + Acetyl-CoA. Acetyl-CoA + Butanoyl-CoA <=> CoA + 3-Oxohexanoyl-CoA (R01177, EC 2.3.1.16, 2.3.1.9). Catalysed by acetyl-CoA C-acetyltransferase: PAE61_02595, PAE61_04430, PAE61_06375, PAE61_06655, PAE61_10155, PAE61_16655.
25. Butanoyl-CoA <=> Crotonoyl-CoA. Butanoyl-CoA + FAD <=> FADH2 + Crotonoyl-CoA (R01175, EC 1.3.8.7). Catalysed by acyl-CoA dehydrogenase: PAE61_10215, PAE61_14125.
26. Crotonoyl-CoA <=> (S)-3-Hydroxybutanoyl-CoA. (S)-3-Hydroxybutanoyl-CoA <=> Crotonoyl-CoA + H2O (R03026, EC 4.2.1.150, 4.2.1.17). Catalysed by short-chain-enoyl-CoA hydratase: PAE61_07705, PAE61_17550; 3-hydroxyacyl-CoA dehydrogenase / enoyl-CoA hydratase / 3-hydroxybutyryl-CoA epimerase: PAE61_06650.
27. (S)-3-Hydroxybutanoyl-CoA <=> Acetoacetyl-CoA. (S)-3-Hydroxybutanoyl-CoA + NAD+ <=> Acetoacetyl-CoA + NADH + H+ (R01975, EC 1.1.1.35). Catalysed by 3-hydroxyacyl-CoA dehydrogenase / enoyl-CoA hydratase / 3-hydroxybutyryl-CoA epimerase: PAE61_06650; 3-hydroxyacyl-CoA dehydrogenase: PAE61_04435.
28. Acetoacetyl-CoA <=> Acetyl-CoA. 2 Acetyl-CoA <=> CoA + Acetoacetyl-CoA (R00238, EC 2.3.1.16, 2.3.1.9). Catalysed by acetyl-CoA C-acetyltransferase: PAE61_02595, PAE61_04430, PAE61_06375, PAE61_06655, PAE61_10155, PAE61_16655.

Tetrahydrofolate biosynthesis, GTP => THF (module M00126, complete in this genome)
1. GTP <=> Formamidopyrimidine nucleoside triphosphate. GTP + H2O <=> Formamidopyrimidine nucleoside triphosphate (R00428, EC 3.5.4.16). Catalysed by GTP cyclohydrolase IB: folE2 (PAE61_12405).
2. Formamidopyrimidine nucleoside triphosphate <=> 2,5-Diaminopyrimidine nucleoside triphosphate. Formamidopyrimidine nucleoside triphosphate + H2O <=> 2,5-Diaminopyrimidine nucleoside triphosphate + Formate (R05046, EC 3.5.4.16). Catalysed by GTP cyclohydrolase IB: folE2.
3. 2,5-Diaminopyrimidine nucleoside triphosphate <=> 2,5-Diamino-6-(5'-triphosphoryl-3',4'-trihydroxy-2'-oxopentyl)-amino-4-oxopyrimidine (R05048, EC 3.5.4.16). Catalysed by GTP cyclohydrolase IB: folE2.
4. 2,5-Diamino-6-(5'-triphosphoryl-3',4'-trihydroxy-2'-oxopentyl)-amino-4-oxopyrimidine <=> 7,8-Dihydroneopterin 3'-triphosphate. 7,8-Dihydroneopterin 3'-triphosphate + H2O <=> 2,5-Diamino-6-(5'-triphosphoryl-3',4'-trihydroxy-2'-oxopentyl)-amino-4-oxopyrimidine (R04639, EC 3.5.4.16). Catalysed by GTP cyclohydrolase IB: folE2.
5. 7,8-Dihydroneopterin 3'-triphosphate <=> Dihydroneopterin phosphate. Reaction R04638. No gene is listed for this step.
6. Dihydroneopterin phosphate <=> 7,8-Dihydroneopterin. Reaction R04621. No gene is listed for this step.
  Alternative to steps 5-6: 7,8-Dihydroneopterin 3'-triphosphate <=> 7,8-Dihydroneopterin. 7,8-Dihydroneopterin 3'-triphosphate + 3 H2O <=> 7,8-Dihydroneopterin + 3 Orthophosphate (R04620, EC 3.1.3.1). Catalysed by alkaline phosphatase: PAE61_01340; alkaline phosphatase D: family.
7. 7,8-Dihydroneopterin <=> 6-(Hydroxymethyl)-7,8-dihydropterin. 7,8-Dihydroneopterin <=> Glycolaldehyde + 6-(Hydroxymethyl)-7,8-dihydropterin (R03504, EC 4.1.2.25). Catalysed by 7,8-dihydroneopterin aldolase/epimerase/oxygenase: PAE61_06210.
8. 6-(Hydroxymethyl)-7,8-dihydropterin <=> 6-Hydroxymethyl-7,8-dihydropterin diphosphate. ATP + 6-(Hydroxymethyl)-7,8-dihydropterin <=> AMP + 6-Hydroxymethyl-7,8-dihydropterin diphosphate (R03503, EC 2.7.6.3). Catalysed by 2-amino-4-hydroxy-6-hydroxymethyldihydropteridine diphosphokinase: folK (PAE61_11175).
9. From the product of step 7: 6-(Hydroxymethyl)-7,8-dihydropterin <=> Dihydropteroate. 6-(Hydroxymethyl)-7,8-dihydropterin + 4-Aminobenzoate <=> Dihydropteroate + H2O (R03066, EC 2.5.1.15). Catalysed by dihydropteroate synthase: folP (PAE61_06215); dihydropteroate synthase type 2: sul2 (PAE61_06740).
10. From the product of step 8: 6-Hydroxymethyl-7,8-dihydropterin diphosphate <=> Dihydropteroate. 6-Hydroxymethyl-7,8-dihydropterin diphosphate + 4-Aminobenzoate <=> Diphosphate + Dihydropteroate (R03067, EC 2.5.1.15). Catalysed by dihydropteroate synthase: folP; dihydropteroate synthase type 2: sul2.
11. Dihydropteroate <=> Dihydrofolate. ATP + Dihydropteroate + L-Glutamate <=> ADP + Orthophosphate + Dihydrofolate (R02237, EC 6.3.2.12, 6.3.2.17). Catalysed by dihydrofolate synthase / folylpolyglutamate synthase: PAE61_11525.
12. Dihydrofolate <=> Tetrahydrofolate. Tetrahydrofolate + NAD+ <=> Dihydrofolate + NADH + H+ (R00936, EC 1.5.1.3). Catalysed by dihydrofolate reductase: PAE61_06135. Alternatively: Tetrahydrofolate + NADP+ <=> Dihydrofolate + NADPH + H+ (R00939, EC 1.5.1.3). Catalysed by dihydrofolate reductase: PAE61_06135.

Pentose phosphate pathway (Pentose phosphate cycle) (module M00004, complete in this genome)
1. beta-D-Glucose 6-phosphate <=> D-Glucono-1,5-lactone 6-phosphate. beta-D-Glucose 6-phosphate + NADP+ <=> D-Glucono-1,5-lactone 6-phosphate + NADPH + H+ (R02736, EC 1.1.1.363, 1.1.1.49). Catalysed by glucose-6-phosphate 1-dehydrogenase: zwf (PAE61_06400). Alternatively: beta-D-Glucose 6-phosphate + NAD+ <=> D-Glucono-1,5-lactone 6-phosphate + NADH + H+ (R10907, EC 1.1.1.363). Catalysed by glucose-6-phosphate 1-dehydrogenase: zwf.
2. D-Glucono-1,5-lactone 6-phosphate <=> 6-Phospho-D-gluconate. D-Glucono-1,5-lactone 6-phosphate + H2O <=> 6-Phospho-D-gluconate (R02035, EC 3.1.1.31). Catalysed by 6-phosphogluconolactonase: pgl (PAE61_06405).
3. 6-Phospho-D-gluconate <=> D-Ribulose 5-phosphate. 6-Phospho-D-gluconate + NADP+ <=> D-Ribulose 5-phosphate + CO2 + NADPH + H+ (R01528, EC 1.1.1.44). Catalysed by 6-phosphogluconate dehydrogenase: gndA (PAE61_16945). Alternatively: 6-Phospho-D-gluconate + NAD+ <=> D-Ribulose 5-phosphate + CO2 + NADH + H+ (R10221, EC 1.1.1.343). Catalysed by 6-phosphogluconate dehydrogenase: gndA.
4. D-Ribulose 5-phosphate <=> D-Xylulose 5-phosphate (R01529, EC 5.1.3.1). Catalysed by ribulose-phosphate 3-epimerase: rpe (PAE61_13005).
5. From the product of step 3: D-Ribulose 5-phosphate <=> D-Ribose 5-phosphate. D-Ribose 5-phosphate <=> D-Ribulose 5-phosphate (R01056, EC 5.3.1.6). Catalysed by ribose 5-phosphate isomerase A: rpiA (PAE61_07360).
6. D-Ribose 5-phosphate + D-Xylulose 5-phosphate <=> Sedoheptulose 7-phosphate + D-Glyceraldehyde 3-phosphate. Sedoheptulose 7-phosphate + D-Glyceraldehyde 3-phosphate <=> D-Ribose 5-phosphate + D-Xylulose 5-phosphate (R01641, EC 2.2.1.1). Catalysed by transketolase: tkt (PAE61_10750).
7. Sedoheptulose 7-phosphate + D-Glyceraldehyde 3-phosphate <=> D-Erythrose 4-phosphate + D-Fructose 6-phosphate (R08575, EC 2.2.1.2). Catalysed by transaldolase: fsa (PAE61_11400).
8. D-Erythrose 4-phosphate + D-Xylulose 5-phosphate <=> D-Fructose 6-phosphate + D-Glyceraldehyde 3-phosphate. D-Fructose 6-phosphate + D-Glyceraldehyde 3-phosphate <=> D-Erythrose 4-phosphate + D-Xylulose 5-phosphate (R01067, EC 2.2.1.1). Catalysed by transketolase: tkt.
9. D-Fructose 6-phosphate <=> alpha-D-Glucose 6-phosphate. alpha-D-Glucose 6-phosphate <=> D-Fructose 6-phosphate (R13199, EC 5.3.1.9). Catalysed by glucose-6-phosphate isomerase: pgi (PAE61_06410).
10. alpha-D-Glucose 6-phosphate <=> beta-D-Glucose 6-phosphate (R02739, EC 5.3.1.9). Catalysed by glucose-6-phosphate isomerase: pgi.

Citrate cycle (TCA cycle, Krebs cycle) (module M00009, complete in this genome)
1. Acetyl-CoA + Oxaloacetate <=> Citrate. Citrate + CoA <=> Acetyl-CoA + H2O + Oxaloacetate (R00351, EC 2.3.3.1, 2.3.3.5). Catalysed by citrate synthase: gltA (PAE61_09590); 2-methylcitrate synthase: prpC (PAE61_13370).
2. Citrate <=> Isocitrate. Citrate <=> cis-Aconitate + H2O (R01325, EC 4.2.1.3). Catalysed by aconitate hydratase A / 2-methylisocitrate dehydratase: acnA (PAE61_12380). Then: Isocitrate <=> cis-Aconitate + H2O (R01900, EC 4.2.1.3). Catalysed by aconitate hydratase A / 2-methylisocitrate dehydratase: acnA. Alternatively: Citrate <=> Isocitrate (R01324, EC 4.2.1.3). Catalysed by aconitate hydratase A / 2-methylisocitrate dehydratase: acnA.
3. Isocitrate <=> 2-Oxoglutarate. Isocitrate + NADP+ <=> Oxalosuccinate + NADPH + H+ (R01899, EC 1.1.1.42). Catalysed by isocitrate dehydrogenase: PAE61_04040. Then: Oxalosuccinate <=> 2-Oxoglutarate + CO2 (R00268, EC 1.1.1.42). Catalysed by isocitrate dehydrogenase: PAE61_04040. Alternatively: Isocitrate + NADP+ <=> 2-Oxoglutarate + CO2 + NADPH + H+ (R00267, EC 1.1.1.42). Catalysed by isocitrate dehydrogenase: PAE61_04040.
4. 2-Oxoglutarate + Enzyme N6-(lipoyl)lysine => [Dihydrolipoyllysine-residue succinyltransferase] S-succinyldihydrolipoyllysine. 2-Oxoglutarate + Thiamin diphosphate <=> 3-Carboxy-1-hydroxypropyl-ThPP + CO2 (R00621, EC 1.2.4.2). Catalysed by 2-oxoglutarate dehydrogenase E1 component: PAE61_06470. Then: 3-Carboxy-1-hydroxypropyl-ThPP + Enzyme N6-(lipoyl)lysine <=> [Dihydrolipoyllysine-residue succinyltransferase] S-succinyldihydrolipoyllysine + Thiamin diphosphate (R03316, EC 1.2.4.2). Catalysed by 2-oxoglutarate dehydrogenase E1 component: PAE61_06470. Alternatively: 2-Oxoglutarate + Enzyme N6-(lipoyl)lysine <=> [Dihydrolipoyllysine-residue succinyltransferase] S-succinyldihydrolipoyllysine + CO2 (R01700, EC 1.2.4.2). Catalysed by 2-oxoglutarate dehydrogenase E1 component: PAE61_06470.
5. [Dihydrolipoyllysine-residue succinyltransferase] S-succinyldihydrolipoyllysine => Succinyl-CoA + Enzyme N6-(dihydrolipoyl)lysine. Succinyl-CoA + Enzyme N6-(dihydrolipoyl)lysine <=> CoA + [Dihydrolipoyllysine-residue succinyltransferase] S-succinyldihydrolipoyllysine (R02570, EC 2.3.1.61). Catalysed by 2-oxoglutarate dehydrogenase E2 component (dihydrolipoamide succinyltransferase): odhB (PAE61_06465).
6. Enzyme N6-(dihydrolipoyl)lysine <=> Enzyme N6-(lipoyl)lysine. Enzyme N6-(dihydrolipoyl)lysine + NAD+ <=> Enzyme N6-(lipoyl)lysine + NADH + H+ (R07618, EC 1.8.1.4). Catalysed by dihydrolipoyl dehydrogenase: lpdA (PAE61_06435), lpdA (PAE61_11465).
7. Succinyl-CoA <=> Succinate. ATP + Succinate + CoA <=> ADP + Orthophosphate + Succinyl-CoA (R00405, EC 6.2.1.5). Catalysed by succinyl-CoA synthetase alpha subunit: sucD (PAE61_06485); succinyl-CoA synthetase beta subunit: sucC (PAE61_06490).
8. Succinate <=> Fumarate. Quinone + Succinate <=> Hydroquinone + Fumarate (R02164, EC 1.3.5.1). Catalysed by succinate dehydrogenase flavoprotein subunit: sdhA (PAE61_12055); succinate dehydrogenase iron-sulfur subunit: PAE61_12035; succinate dehydrogenase cytochrome b subunit: sdhC (PAE61_12065); succinate dehydrogenase membrane anchor subunit: PAE61_12060.
9. Fumarate <=> (S)-Malate. (S)-Malate <=> Fumarate + H2O (R01082, EC 4.2.1.2). Catalysed by fumarate hydratase, class I: PAE61_14135; fumarate hydratase, class II: fumC (PAE61_13460).
10. (S)-Malate <=> Oxaloacetate. (S)-Malate + NAD+ <=> Oxaloacetate + NADH + H+ (R00342, EC 1.1.1.37). Catalysed by malate dehydrogenase: mdh (PAE61_12085).

Valine/isoleucine biosynthesis, pyruvate => valine / 2-oxobutanoate => isoleucine (module M00019, complete in this genome)
1. Pyruvate <=> (S)-2-Acetolactate. (S)-2-Acetolactate + CO2 <=> 2 Pyruvate (R00226, EC 2.2.1.6). Catalysed by acetolactate synthase I/II/III large subunit: PAE61_02945, PAE61_10655, PAE61_14600; acetolactate synthase I/III small subunit: ilvN (PAE61_02940).
2. (S)-2-Acetolactate <=> 3-Hydroxy-3-methyl-2-oxobutanoic acid (R05071, EC 1.1.1.86). Catalysed by ketol-acid reductoisomerase: ilvC (PAE61_03900).
3. 3-Hydroxy-3-methyl-2-oxobutanoic acid => (R)-2,3-Dihydroxy-3-methylbutanoate. (R)-2,3-Dihydroxy-3-methylbutanoate + NADP+ <=> 3-Hydroxy-3-methyl-2-oxobutanoic acid + NADPH + H+ (R04440, EC 1.1.1.86). Catalysed by ketol-acid reductoisomerase: ilvC.
  Alternative to steps 2-3: (S)-2-Acetolactate => (R)-2,3-Dihydroxy-3-methylbutanoate. (R)-2,3-Dihydroxy-3-methylbutanoate + NADP+ <=> (S)-2-Acetolactate + NADPH + H+ (R04439, EC 1.1.1.86). Catalysed by ketol-acid reductoisomerase: ilvC.
4. (R)-2,3-Dihydroxy-3-methylbutanoate <=> 3-Methyl-2-oxobutanoic acid. (R)-2,3-Dihydroxy-3-methylbutanoate <=> 3-Methyl-2-oxobutanoic acid + H2O (R04441, EC 4.2.1.9). Catalysed by dihydroxy-acid dehydratase: ilvD (PAE61_07000).
5. 3-Methyl-2-oxobutanoic acid <=> L-Valine. L-Valine + 2-Oxoglutarate <=> 3-Methyl-2-oxobutanoic acid + L-Glutamate (R01214, EC 2.6.1.42). Catalysed by branched-chain amino acid aminotransferase: PAE61_13100.
6. New starting compound: 2-Oxobutanoate <=> (S)-2-Aceto-2-hydroxybutanoate. Pyruvate + 2-Oxobutanoate <=> (S)-2-Aceto-2-hydroxybutanoate + CO2 (R08648, EC 2.2.1.6). Catalysed by acetolactate synthase I/II/III large subunit: PAE61_02945, PAE61_10655, PAE61_14600; acetolactate synthase I/III small subunit: ilvN.
7. (S)-2-Aceto-2-hydroxybutanoate <=> (R)-3-Hydroxy-3-methyl-2-oxopentanoate (R05069, EC 1.1.1.86). Catalysed by ketol-acid reductoisomerase: ilvC.
8. (R)-3-Hydroxy-3-methyl-2-oxopentanoate => (R)-2,3-Dihydroxy-3-methylpentanoate. (R)-2,3-Dihydroxy-3-methylpentanoate + NADP+ <=> (R)-3-Hydroxy-3-methyl-2-oxopentanoate + NADPH + H+ (R05068, EC 1.1.1.86). Catalysed by ketol-acid reductoisomerase: ilvC.
9. (R)-2,3-Dihydroxy-3-methylpentanoate <=> (S)-3-Methyl-2-oxopentanoic acid. (R)-2,3-Dihydroxy-3-methylpentanoate <=> (S)-3-Methyl-2-oxopentanoic acid + H2O (R05070, EC 4.2.1.9). Catalysed by dihydroxy-acid dehydratase: ilvD.
10. (S)-3-Methyl-2-oxopentanoic acid <=> L-Isoleucine. L-Isoleucine + 2-Oxoglutarate <=> (S)-3-Methyl-2-oxopentanoic acid + L-Glutamate (R02199, EC 2.6.1.42). Catalysed by branched-chain amino acid aminotransferase: PAE61_13100.

De novo purine biosynthesis, PRPP + glutamine => IMP (module M00048, complete in this genome)
1. 5-Phospho-alpha-D-ribose 1-diphosphate + L-Glutamine <=> 5-Phosphoribosylamine. 5-Phosphoribosylamine + Diphosphate + L-Glutamate <=> L-Glutamine + 5-Phospho-alpha-D-ribose 1-diphosphate + H2O (R01072, EC 2.4.2.14). Catalysed by amidophosphoribosyltransferase: purF (PAE61_02840).
2. 5-Phosphoribosylamine <=> 5'-Phosphoribosylglycinamide. ATP + 5-Phosphoribosylamine + Glycine <=> ADP + Orthophosphate + 5'-Phosphoribosylglycinamide (R04144, EC 6.3.4.13). Catalysed by phosphoribosylamine---glycine ligase: purD (PAE61_07170).
3. 5'-Phosphoribosylglycinamide <=> 5'-Phosphoribosyl-N-formylglycinamide. 10-Formyltetrahydrofolate + 5'-Phosphoribosylglycinamide <=> Tetrahydrofolate + 5'-Phosphoribosyl-N-formylglycinamide (R04325, EC 2.1.2.2). Catalysed by phosphoribosylglycinamide formyltransferase 1: purN (PAE61_10575).
4. 5'-Phosphoribosyl-N-formylglycinamide <=> 2-(Formamido)-N1-(5'-phosphoribosyl)acetamidine. ATP + 5'-Phosphoribosyl-N-formylglycinamide + L-Glutamine + H2O <=> ADP + Orthophosphate + 2-(Formamido)-N1-(5'-phosphoribosyl)acetamidine + L-Glutamate (R04463, EC 6.3.5.3). Catalysed by phosphoribosylformylglycinamidine synthase subunit PurS: purS (PAE61_03940); phosphoribosylformylglycinamidine synthase subunit PurQ / glutaminase: purQ (PAE61_04095); phosphoribosylformylglycinamidine synthase subunit PurL: purL (PAE61_09005).
5. 2-(Formamido)-N1-(5'-phosphoribosyl)acetamidine <=> Aminoimidazole ribotide. ATP + 2-(Formamido)-N1-(5'-phosphoribosyl)acetamidine <=> ADP + Orthophosphate + Aminoimidazole ribotide (R04208, EC 6.3.3.1). Catalysed by phosphoribosylformylglycinamidine cyclo-ligase: purM (PAE61_10580).
